Tyrosine, Tryptophan, and Phenylalanine Metabolism in Limosilactobacillus reuteri
Subsystem of Lreu_LTH2584 (Lactobacillus_reuteri_MM41A_GEM), a genome-scale metabolic model of Limosilactobacillus reuteri. It holds 16 reactions and 24 genes.
The model file names no subsystems; reactions are grouped by the subsystem or pathway that their identifiers have in BiGG, VMH, KEGG or MetaCyc, so a group may be only a fragment of its pathway.

1. 3-deoxy-D-arabino-heptulosonate 7-phosphate synthetase (DDPA), EC 2.5.1.54
   D-Erythrose 4-phosphate + H2O + Phosphoenolpyruvate → 2-Dehydro-3-deoxy-D-arabino-heptonate 7-phosphate + Phosphate  (cytosol)
   Genes: LLMG_RS00665_missing or LLMG_RS06200_missing

2. 3-dehydroquinate synthase (DHQS), EC 4.2.3.4
   2-Dehydro-3-deoxy-D-arabino-heptonate 7-phosphate → 3-Dehydroquinate + Phosphate  (cytosol)
   Genes: LLMG_RS09700_missing

3. 3-dehydroquinate dehydratase, irreversible (DHQTi), EC 4.2.1.10
   3-Dehydroquinate ⇌ 3-Dehydroshikimate + H2O  (cytosol)
   Genes: LLMG_RS04035_missing

4. Shikimate dehydrogenase (SHK3Dr), EC 1.1.1.25, 1.1.1.282
   3-Dehydroshikimate + H+ + NADPH ⇌ NADP+ + Shikimate  (cytosol)
   Genes: LLMG_RS09705_missing

5. Shikimate kinase (SHKK), EC 2.7.1.71
   ATP + Shikimate → ADP + H+ + Shikimate 5-phosphate  (cytosol)
   Genes: LLMG_RS09635_missing

6. 3-phosphoshikimate 1-carboxyvinyltransferase (PSCVT), EC 2.5.1.19
   Phosphoenolpyruvate + Shikimate 5-phosphate ⇌ 5-O-(1-Carboxyvinyl)-3-phosphoshikimate + Phosphate  (cytosol)
   Genes: LLMG_RS09640_missing

7. Chorismate synthase (CHORS), EC 4.2.3.5
   5-O-(1-Carboxyvinyl)-3-phosphoshikimate → Chorismate + Phosphate  (cytosol)
   Genes: LLMG_RS09680_missing

8. Anthranilate synthase (ANS), EC 4.1.3.27
   Chorismate + L-Glutamine → Anthranilate + L-Glutamate + H+ + Pyruvate  (cytosol)
   Genes: LLMG_RS05235_missing and LLMG_RS05240_missing

9. Anthranilate phosphoribosyltransferase (ANPRT), EC 2.4.2.18
   Anthranilate + 5-Phospho-alpha-D-ribose 1-diphosphate → Diphosphate + N-(5-Phospho-D-ribosyl)anthranilate  (cytosol)
   Genes: LLMG_RS05245_missing

10. Phosphoribosylanthranilate isomerase (irreversible) (PRAIi), EC 5.3.1.24
   N-(5-Phospho-D-ribosyl)anthranilate ⇌ 1-(2-Carboxyphenylamino)-1-deoxy-D-ribulose 5-phosphate  (cytosol)
   Genes: LLMG_RS05270_missing

11. Indole-3-glycerol-phosphate synthase (IGPS), EC 4.1.1.48
   1-(2-Carboxyphenylamino)-1-deoxy-D-ribulose 5-phosphate + H+ → C'-(3-Indolyl)-glycerol 3-phosphate + CO2 + H2O  (cytosol)
   Genes: LLMG_RS05265_missing

12. Tryptophan synthase (indoleglycerol phosphate) (TRPS1), EC 4.2.1.20
   C'-(3-Indolyl)-glycerol 3-phosphate + L-Serine → Glyceraldehyde 3-phosphate + H2O + L-Tryptophan  (cytosol)
   Genes: LLMG_RS05280_missing and LLMG_RS05285_missing

13. Phenylalanine transaminase (PHETA1), EC 2.6.1.1, 2.6.1.42, 2.6.1.5, 2.6.1.57, 2.6.1.58, 2.6.1.9
   2-Oxoglutarate + L-Phenylalanine ⇌ L-Glutamate + Phenylpyruvate  (cytosol)
   Genes: ((LLMG_RS06585_missing or (LR3_RS09800 or LLMG_RS10105_missing)) or (LR3_RS05090 or lp_2684_missing or lp_1739_missing)) or LR3_RS08840

14. Tyrosine transaminase (TYRTA), EC 2.6.1.1, 2.6.1.5, 2.6.1.57, 2.6.1.9
   2-Oxoglutarate + L-Tyrosine ⇌ 3-(4-Hydroxyphenyl)pyruvate + L-Glutamate  (cytosol)
   Genes: ((LLMG_RS06585_missing or (LR3_RS09800 or LLMG_RS10105_missing)) or (LR3_RS05090 or lp_2684_missing or lp_1739_missing)) or LR3_RS08840

15. Chorismate mutase (CHORM), EC 5.4.99.5
   Chorismate → Prephenate  (cytosol)
   Genes: LLMG_RS12465_missing

16. Prephenate dehydrogenase (PPND), EC 1.3.1.12
   NAD+ + Prephenate → 3-(4-Hydroxyphenyl)pyruvate + CO2 + NADH  (cytosol)
   Genes: LLMG_RS09645_missing